Organism: Bos taurus
Category: Metabolite Pathway / Metabolic
Propagated by homology from SMP0018402

Reactions among these elements
1. Dihydroxyacetone phosphate + NADH => Glycerol 3-phosphate + NAD; catalyst: Glycerol-3-phosphate dehydrogenase [NAD(+)], cytoplasmic (GPD1)
2. Stearoyl-CoA + Glycerol 3-phosphate => Coenzyme A + LysoPA(18:0/0:0); catalyst: Glycerol-3-phosphate acyltransferase (GNPAT), glycerol-3-phosphate acyltransferase
3. LysoPA(18:0/0:0) + Myristoleoyl-CoA => Coenzyme A + PA(18:0/14:1(9Z)); catalyst: 1-Acyl-sn-glycerol-3-phosphate acyltransferase
4. PA(18:0/14:1(9Z)) + Water => DG(18:0/14:1(9Z)/0:0) + Phosphate; catalyst: Phosphatidate phosphatase
5. DG(18:0/14:1(9Z)/0:0) + Oleoyl-CoA => TG(18:0/14:1(9Z)/18:1(9Z)) + Coenzyme A; catalyst: Diacylglycerol O-acyltransferase

Proteins
Glycerol-3-phosphate dehydrogenase [NAD(+)], cytoplasmic (GPD1, Q5EA88)

Metabolites
Coenzyme A; DG(18:0/14:1(9Z)/0:0); Dihydroxyacetone phosphate; Glycerol 3-phosphate; Hydrogen Ion; LysoPA(18:0/0:0); Myristoleoyl-CoA; NAD; NADH; Oleoyl-CoA; PA(18:0/14:1(9Z)); Phosphate; Stearoyl-CoA; TG(18:0/14:1(9Z)/18:1(9Z)); Water

Description
A triglyceride (TG, triacylglycerol, TAG, or triacylglyceride) is an ester derived from glycerol and three fatty acids. Triglycerides are the main constituents of body fat in humans and other animals, as well as vegetable fat. They are also present in the blood to enable the bidirectional transference of adipose fat and blood glucose from the liver, and are a major component of human skin oils. (Wikipedia) De novo biosynthesis of triglycerides is also known as the phosphatidic acid pathway, and it is mainly associated with the liver and adipose tissue. All membrane-localized enzymes are coloured dark green in the image. First, dihydroxyacetone phosphate (or glycerone phosphate) from glycolysis is used by the cytosolic enzyme glycerol-3-phosphate dehydrogenase [NAD(+)] to synthesize sn-glycerol 3-phosphate. Second, the mitochondrial outer membrane enzyme glycerol-3-phosphate acyltransferase esterifies an acyl-group to the sn-1 position of sn-glycerol 3-phosphate to form 1-acyl-sn-glycerol 3-phosphate (lysophosphatidic acid or LPA). The next three steps are localized to the endoplasmic reticulum membrane. The enzyme 1-acyl-sn-glycerol-3-phosphate acyltransferase converts LPA into phosphatidic acid (1,2-diacyl-sn-glycerol 3-phosphate) by esterifying an acyl-group to the sn-2 position of the glycerol backbone. Next, magnesium-dependent phosphatidate phosphatase catalyzes the conversion of phosphatidic acid into diacylglycerol. Last, the enzyme diacylglycerol O-acyltransferase synthesizes triacylglycerol from diacylglycerol and a fatty acyl-CoA.

References
PMID 16305752, PMID 16276094, PMID 11860120, PMID 19393038, PMID 11827942, PMID 12077321

Pathway: De Novo Triacylglycerol Biosynthesis TG(18:0/14:1(9Z)/18:1(9Z)) (SMP0152280)